modelSbo (franciscozorrilla/Chalmers-iGEM2018): Tryptophan metabolism
Organism: an organism or community that the file does not name
27 reactions and 25 genes.

1. acetyl-CoA C-acetyltransferase (r_0103), EC 2.3.1.9
   2 acetyl-CoA -> acetoacetyl-CoA + CoA  (cytoplasm)
   Genes: KQC40596.1
   Note: Reaction included by getModelFromHomology

2. acetyl-CoA C-acetyltransferase (r_0104), EC 2.3.1.9
   2 acetyl-CoA -> acetoacetyl-CoA + CoA  (mitochondrion)
   Genes: KQC40596.1
   Note: Reaction included by getModelFromHomology

3. aldehyde dehydrogenase (acetylaldehyde, NAD) (r_0174), EC 1.2.1.5
   acetaldehyde + H2O + NAD -> acetate + 2 H+ + NADH  (mitochondrion)
   Genes: KQC40567.1 or KQC40810.1 or KQC41919.1 or KQC41920.1 or KQC44387.1
   Note: Reaction included by getModelFromHomology

4. aldehyde dehydrogenase (acetylaldehyde, NADP) (r_0175), EC 1.2.1.5
   acetaldehyde + H2O + NADP(+) -> acetate + 2 H+ + NADPH  (mitochondrion)
   Genes: KQC40567.1 or KQC40810.1 or KQC41919.1 or KQC41920.1 or KQC44387.1
   Note: Reaction included by getModelFromHomology

5. aldehyde dehydrogenase (indole-3-acetaldehyde, NAD) (r_0176), EC 1.2.1.5
   H2O + indol-3-ylacetaldehyde + NAD -> 2 H+ + indole-3-acetate + NADH  (mitochondrion)
   Genes: KQC40567.1 or KQC40810.1 or KQC41919.1 or KQC41920.1 or KQC44387.1
   Note: Reaction included by getModelFromHomology

6. aldehyde dehydrogenase (indole-3-acetaldehyde, NADP) (r_0178), EC 1.2.1.5
   H2O + indol-3-ylacetaldehyde + NADP(+) -> 2 H+ + indole-3-acetate + NADPH  (mitochondrion)
   Genes: KQC40567.1 or KQC40810.1 or KQC41919.1 or KQC41920.1 or KQC44387.1
   Note: Reaction included by getModelFromHomology

7. Aminobutyraldehyde dehydrogenase (r_0201), EC 1.2.1.5
   4-aminobutanal + H2O + NAD -> gamma-aminobutyrate + 2 H+ + NADH  (mitochondrion)
   Genes: KQC40567.1 or KQC40810.1 or KQC41919.1 or KQC41920.1 or KQC44387.1
   Note: Reaction included by getModelFromHomology

8. catalase (r_0255), EC 1.11.1.6
   2 hydrogen peroxide -> 2 H2O + oxygen  (cytoplasm)
   Genes: KQC43801.1 or KQC44730.1
   Note: Reaction included by getModelFromHomology

9. catalase (r_0256), EC 1.11.1.6
   2 hydrogen peroxide -> 2 H2O + oxygen  (peroxisome)
   Genes: KQC43801.1 or KQC44730.1
   Note: Reaction included by getModelFromHomology

10. L-tryptophan:oxygen 2,3-oxidoreductase (decyclizing) (r_0694), EC 1.13.11.52
   L-tryptophan + oxygen -> N-formyl-L-kynurenine  (cytoplasm)
   Genes: KQC42904.1
   Note: Reaction included by getModelFromHomology

11. N-formyl-L-kynurenine amidohydrolase (r_0762), EC 3.5.1.9
   H2O + N-formyl-L-kynurenine -> formate + H+ + L-kynurenine  (cytoplasm)
   Genes: KQC44574.1
   Note: Reaction included by getModelFromHomology

12. kynureninase (r_0670), EC 3.7.1.3
   H2O + L-kynurenine -> anthranilate + H+ + L-alanine  (cytoplasm)
   Genes: KQC42330.1
   Note: Reaction included by getModelFromHomology

13. kynurenine aminotransferase (r_2112), EC 2.6.1.7
   L-kynurenine + pyruvate <-> L-alanine + kynurenic acid  (cytoplasm)
   Genes: KQC43024.1
   Note: Reaction included by getModelFromHomology

14. kynurenine 3-monooxygenase (r_0671), EC 1.14.13.9
   H+ + L-kynurenine + NADPH + oxygen -> 3-hydroxy-L-kynurenine + H2O + NADP(+)  (cytoplasm)
   Genes: KQC45333.1
   Note: Reaction included by getModelFromHomology

15. 3-hydroxy-L-kynurenine hydrolase (r_0045), EC 3.7.1.3
   3-hydroxy-L-kynurenine + H2O -> 3-hydroxyanthranilate + L-alanine  (cytoplasm)
   Genes: KQC42330.1
   Note: Reaction included by getModelFromHomology

16. 3-hydroxyanthranilate 3,4-dioxygenase (r_0058), EC 1.13.11.6
   3-hydroxyanthranilate + oxygen -> 2-amino-3-carboxymuconate-6-semialdehyde + H+  (cytoplasm)
   Genes: KQC42952.1
   Note: Reaction included by getModelFromHomology

17. aldehyde dehydrogenase (acetaldehyde, NADP) (r_0173), EC 1.2.1.4
   acetaldehyde + H2O + NADP(+) -> acetate + 2 H+ + NADPH  (cytoplasm)
   Genes: KQC40567.1 or KQC40810.1 or KQC41919.1 or KQC41920.1 or KQC44387.1
   Note: Reaction included by getModelFromHomology

18. aldehyde dehydrogenase (indole-3-acetaldehyde, NADP) (r_0177), EC 1.2.1.4
   H2O + indol-3-ylacetaldehyde + NADP(+) -> 2 H+ + indole-3-acetate + NADPH  (cytoplasm)
   Genes: KQC40567.1 or KQC40810.1 or KQC41919.1 or KQC41920.1 or KQC44387.1
   Note: Reaction included by getModelFromHomology

19. N-formyltyrosine oxidase (r_0763), EC 1.14.14.-
   H+ + 2 N-formyl-L-tyrosine + NADPH -> N,N'-diformyldityrosine + NADP(+)  (cytoplasm)
   Genes: KQC44599.1 and KQC44598.1
   Note: Reaction included by getModelFromHomology

20. phytoceramidase (r_0920), EC 1.14.14.-
   cerotic acid + phytosphingosine -> ceramide-2 (C26)  (endoplasmic reticulum)
   Genes: KQC44599.1
   Note: Reaction included by getModelFromHomology

21. 2-aminoadipate transaminase (r_0018), EC 2.6.1.39, 2.6.1.57, 2.6.1.7
   2-oxoadipic acid + L-glutamate <-> 2-oxoglutarate + L-2-aminoadipate  (cytoplasm)
   Genes: KQC43024.1 or KQC44052.1 or KQC44463.1
   Note: Reaction included by getModelFromHomology

22. phenylalanine transaminase (r_0851), EC 2.6.1.39, 2.6.1.57
   2-oxoglutarate + L-phenylalanine <-> keto-phenylpyruvate + L-glutamate  (cytoplasm)
   Genes: KQC44052.1
   Note: Reaction included by getModelFromHomology

23. tyrosine transaminase (r_1063), EC 2.6.1.39, 2.6.1.57
   3-(4-hydroxyphenyl)pyruvate + L-glutamate <-> 2-oxoglutarate + L-tyrosine  (cytoplasm)
   Genes: KQC44052.1
   Note: Reaction included by getModelFromHomology

24. tryptophan transaminase (r_1056), EC 2.6.1.39, 2.6.1.57
   2-oxoglutarate + L-tryptophan -> indole-3-pyruvate + L-glutamate  (cytoplasm)
   Genes: KQC44052.1
   Note: Reaction included by getModelFromHomology

25. glycine-cleavage complex (lipoamide) (r_0505), EC 1.2.4.2, 1.4.4.2, 1.8.1.4, 2.1.2.10, 2.3.1.61
   dihydrolipoamide + NAD -> H+ + lipoamide + NADH  (mitochondrion)
   Genes: (KQC44174.1 and KQC41939.1) or (KQC44174.1 and KQC43321.1) or (KQC44827.1 and KQC40606.1) or (KQC45714.1 and KQC44949.1 and KQC40606.1)
   Note: Reaction included by getModelFromHomology

26. oxoglutarate dehydrogenase (lipoamide) (r_0832), EC 1.2.4.2, 1.8.1.4, 2.3.1.61
   2-oxoglutarate + H+ + lipoamide -> CO2 + S(8)-succinyldihydrolipoamide  (mitochondrion)
   Genes: (KQC44827.1 and KQC40606.1) or (KQC44174.1 and KQC43321.1)
   Note: Reaction included by getModelFromHomology

27. oxoglutarate dehydrogenase (dihydrolipoamide S-succinyltransferase) (r_0831), EC 1.2.4.2, 1.8.1.4, 2.3.1.61
   CoA + S(8)-succinyldihydrolipoamide -> dihydrolipoamide + succinyl-CoA  (mitochondrion)
   Genes: (KQC44827.1 and KQC40606.1) or (KQC44174.1 and KQC43321.1)
   Note: Reaction included by getModelFromHomology